EMBL GEMs Bacillus massilioanorexius AP8: genome-scale metabolic model of Bacillus massilioanorexius AP8
Built automatically with CarveMe from the RefSeq genome (Machado et al. 2018, PMID 30192979).

The model has 1669 reactions, 1152 metabolites and 902 genes. Metabolites by compartment: cytosol 775, extracellular space 203, periplasm 174.
The model file names no subsystems; reactions are grouped by the subsystem or pathway that their identifiers have in BiGG, VMH, KEGG or MetaCyc, so a group may be only a fragment of its pathway.

Subsystems (reactions, genes):
- Exchange and demand reactions: 202, 0
- Transport, Inner Membrane: 131, 63
- Transport: 108, 129
- Cell Envelope Biosynthesis: 103, 37
- Cofactor and Prosthetic Group Biosynthesis: 102, 97
- Nucleotide Salvage Pathway: 94, 62
- Alternate Carbon Metabolism: 91, 77
- Transport, Outer Membrane Porin: 83, 1
- Glycerophospholipid metabolism: 77, 12
- Transport, extracellular: 58, 47
- Membrane Lipid Metabolism: 49, 26
- Arginine and proline metabolism: 26, 30
- Transport, Outer Membrane: 23, 1
- Amino acids and related molecules: 22, 19
- Murein Recycling: 21, 9
- Oxidative Phosphorylation: 21, 26
- Glycolysis / Gluconeogenesis: 20, 23
- Reactions with no subsystem: 20, 16
- Tyrosine, Tryptophan, and Phenylalanine Metabolism: 19, 23
- Purine and Pyrimidine Biosynthesis: 18, 19
- Inorganic Ion Transport and Metabolism: 18, 10
- Methionine Metabolism: 17, 11
- Valine, leucine, and isoleucine metabolism: 16, 13
- Nucleotides and nucleic acids: 14, 9
- Cysteine Metabolism: 13, 17
- Threonine and Lysine Metabolism: 13, 18
- Citric Acid Cycle: 11, 17
- Carbohydrates and related molecules: 11, 10
- Glycine and Serine Metabolism: 11, 12
- Pyruvate metabolism: 10, 11
- Folate Metabolism: 10, 10
- Pentose phosphate pathway: 10, 11
- Histidine metabolism: 9, 9
- Murein Biosynthesis: 8, 7
- Valine, leucine and isoleucine degradation: 7, 8
- Anaplerotic Reactions: 7, 7
- Lipids: 6, 7
- Alanine and Aspartate Metabolism: 6, 10
- Nitrogen metabolism: 6, 4
- Lysine metabolism: 6, 4
- Aromatic Compounds Degradation, B Ketoadipate pathway: 5, 2
- 4 hydroxyphenylacetate catabolism: 5, 2
- Amino Acid Metabolism: 5, 6
- Sulfur metabolism: 5, 2
- Glutamate metabolism: 5, 7
- NAD Metabolism: 5, 4
- Nucleotide Metabolism: 4, 4
- TCA cycle: 4, 6
- Purine metabolism: 4, 5
- Butanoate metabolism: 4, 3
- Pyrimidine metabolism: 4, 3
- Glyoxylate Metabolism: 4, 3
- Vitamins and Cofactor Biosynthesis: 4, 2
- Lipopolysaccharide Biosynthesis / Recycling: 4, 0
- Glycolysis: 3, 1
- Fatty Acid Degradation: 3, 9
- Glycerolipid metabolism: 3, 6
- Methylglyoxal Metabolism: 3, 7
- Other Amino Acid Metabolism: 3, 4
- Membrane bioenergetics: 3, 8
- Fatty acid activation: 3, 5
- Energy Metabolism: 3, 9
- Fructose and mannose metabolism: 3, 3
- Glyoxylate and dicarboxylate metabolism: 3, 8
- Coenzymes and prosthetic groups: 3, 4
- Galactose metabolism: 2, 1
- Propanoate metabolism: 2, 4
- ATP-driven transport: 2, 8
- Glycine, serine and threonine metabolism: 2, 4
- Alternate Carbon and Nitrogen source, Amines and Polyamines Metabolism: 2, 3
- Aromatic Compound degradation: 2, 1
- Aromatic Compounds Degradation, Toluene Pathway: 2, 1
- Folate biosynthesis: 2, 2
- Riboflavin metabolism: 2, 2
- Phosphate and sulfur: 2, 0
- Putative Transporters: 2, 1
- Tyrosine metabolism: 2, 2
- Central Metabolism: 2, 2
- Starch and sucrose metabolism: 2, 2
- Biomass and maintenance functions: 2, 3
- Ubiquinone and other terpenoid-quinone biosynthesis: 1, 1
- Benzoate degradation: 1, 1
- Urea cycle and metabolism of amino groups: 1, 1
- Carbohydrate Metabolism: 1, 0
- Vitamins & Cofactor Biosynthesis: 1, 1
- Alternate Carbon, Butanediol Metabolism: 1, 7
- Pyruvate Met: 1, 1
- Transport of unknown mechanism: 1, 0
- Purine metabolism (De novo): 1, 2
- Redox Metabolism: 1, 2
- Phenylalanine, tyrosine and tryptophan biosynthesis: 1, 2
- beta-Alanine metabolism: 1, 0
- Alanine, aspartate and glutamate metabolism: 1, 1
- Pyrimidine catabolism: 1, 1
- Methane metabolism: 1, 3
- Respiratory chain: 1, 0
- One carbon pool by folate: 1, 2
- Calvin cycle/Pentose phosphate pathway: 1, 0
- Glutathione metabolism: 1, 1
- Nitrite metabolism: 1, 1
- Terpenoid backbone biosynthesis: 1, 1
- Channel-type facilitator: 1, 6
- Photosynthesis: 1, 1
- Inositol phosphate metabolism: 1, 0
- 1 2 Propanediol Catabolism: 1, 1
- Inositol Metabolism: 1, 1
- Nicotinate and nicotinamide metabolism: 1, 1
- Other: 1, 0
- Nitrate Reduction Pathway: 1, 0
- Aromatic Acid Breakdown: 1, 0
- Respiration: 1, 2
- Vitamin B6 metabolism: 1, 1
- Raffinose Metabolism: 1, 2
- Alternate Carbon source: 1, 1
- Pentose and glucuronate interconversions: 1, 1
- Nucleotides: 1, 1
- PEP-dependent transporter: 1, 0
- Secondary transporters: 1, 0
- Glycogen and sucrose metabolism: 1, 0
- Oxidoreduction of electron transfer metabolites: 1, 1
- SUCC transport: 1, 1
- FUM transport: 1, 1
- SUC transport: 1, 0
- Cofactor and Prosthetic Group Metabolism: 1, 5
- Thiamine metabolism: 1, 1
- Tryptophan metabolism: 1, 2
- Aminosugar metabolism: 1, 1

Biomass reaction Biomass reaction: 0.000215957 10-Formyltetrahydrofolate + 0.497466 L-Alanine + 0.000215957 S-Adenosyl-L-methionine + 0.286451 L-Arginine + 0.233442 L-Asparagine + 0.233442 L-Aspartate + 52.4155 ATP + 0.00504062 Calcium + 0.00504062 Chloride + 0.000557809 Coenzyme A + 9.68419e-05 Co2+ + 0.129292 CTP + 0.000686609 Cu2+ + 0.0886878 L-Cysteine + 0.0253397 DATP + 0.0261638 DCTP + 0.0261638 DGTP + 0.0253397 DTTP + 0.000215957 Flavin adenine dinucleotide oxidized + 0.00650293 Fe2+ + 0.00756142 Fe3+ + 0.254849 L-Glutamine + 0.254849 L-Glutamate + 0.59329 Glycine + 0.208303 GTP + 47.0666 H2O + 0.0917461 L-Histidine + 0.281354 L-Isoleucine + 0.189029 Potassium + 0.436303 L-Leucine + 0.332324 L-Lysine + 0.148832 L-Methionine + 0.00840103 Magnesium + 0.000215957 5,10-Methylenetetrahydrofolate + 0.000669178 Mn2+ + 9.68419e-05 Menaquinol 8 + 0.00177318 Nicotinamide adenine dinucleotide + 0.000432883 Nicotinamide adenine dinucleotide phosphate + 0.179414 L-Phenylalanine + 0.214074 L-Proline + 0.000215957 Pyridoxal 5'-phosphate + 0.000215957 Riboflavin + 0.208977 L-Serine + 0.004201 Sulfate + 0.000215957 5,6,7,8-Tetrahydrofolate + 0.000215957 Thiamine diphosphate + 0.245675 L-Threonine + 0.0550478 L-Tryptophan + 0.133541 L-Tyrosine + 0.0968419 Undecaprenyl-diphospho-N-acetylmuramoyl-(N-acetylglucosamine)-L-ala-D-glu-meso-2,6-diaminopimeloyl-D-ala-D-ala + 0.139553 UTP + 0.409798 L-Valine + 0.000330231 Zinc => 52.2462 ADP + 52.2462 H+ + 52.242 Phosphate + 0.749462 Diphosphate